A KEGG organism pathway
Organism: Mycobacterium canettii CIPT 140010059 (Prokaryotes > Bacteria > Actinomycetota > Mycobacterium)
The steps and any description are KEGG's general ones. This genome's genes are matched to them by orthology.
Only part of this genome's gene assignments is listed here. (part 1 of 2)

[Reaction sequence 1]
(1) beta-D-Glucose 6-phosphate <=> D-Glucono-1,5-lactone 6-phosphate. beta-D-Glucose 6-phosphate + NADP+ <=> D-Glucono-1,5-lactone 6-phosphate + NADPH + H+ (R02736, EC 1.1.1.363, 1.1.1.49). Catalysed by glucose-6-phosphate 1-dehydrogenase: zwf1 (MCAN_11301), zwf2 (MCAN_14631). Alternatively: beta-D-Glucose 6-phosphate + NAD+ <=> D-Glucono-1,5-lactone 6-phosphate + NADH + H+ (R10907, EC 1.1.1.363). Catalysed by glucose-6-phosphate 1-dehydrogenase: zwf1, zwf2.
(2) D-Glucono-1,5-lactone 6-phosphate <=> 6-Phospho-D-gluconate. D-Glucono-1,5-lactone 6-phosphate + H2O <=> 6-Phospho-D-gluconate (R02035, EC 3.1.1.31). Catalysed by 6-phosphogluconolactonase: devB (MCAN_14611).
(3) 6-Phospho-D-gluconate <=> D-Ribulose 5-phosphate. 6-Phospho-D-gluconate + NADP+ <=> D-Ribulose 5-phosphate + CO2 + NADPH + H+ (R01528, EC 1.1.1.44). Catalysed by 6-phosphogluconate dehydrogenase: gnd2 (MCAN_11311), gnd1 (MCAN_18591). Alternatively: 6-Phospho-D-gluconate + NAD+ <=> D-Ribulose 5-phosphate + CO2 + NADH + H+ (R10221, EC 1.1.1.343). Catalysed by 6-phosphogluconate dehydrogenase: gnd2, gnd1.
(4) D-Ribulose 5-phosphate <=> D-Xylulose 5-phosphate (R01529, EC 5.1.3.1). Catalysed by ribulose-phosphate 3-epimerase: rpe (MCAN_14241).
(5) From the product of step 3: D-Ribulose 5-phosphate <=> D-Ribose 5-phosphate. D-Ribose 5-phosphate <=> D-Ribulose 5-phosphate (R01056, EC 5.3.1.6). Catalysed by ribose 5-phosphate isomerase B: MCAN_25041.
(6) D-Ribose 5-phosphate + D-Xylulose 5-phosphate <=> Sedoheptulose 7-phosphate + D-Glyceraldehyde 3-phosphate. Sedoheptulose 7-phosphate + D-Glyceraldehyde 3-phosphate <=> D-Ribose 5-phosphate + D-Xylulose 5-phosphate (R01641, EC 2.2.1.1). Catalysed by transketolase: tkt (MCAN_14651).
(7) Sedoheptulose 7-phosphate + D-Glyceraldehyde 3-phosphate <=> D-Erythrose 4-phosphate + D-Fructose 6-phosphate (R08575, EC 2.2.1.2). Catalysed by transaldolase: tal (MCAN_14641).
(8) D-Erythrose 4-phosphate + D-Xylulose 5-phosphate <=> D-Fructose 6-phosphate + D-Glyceraldehyde 3-phosphate. D-Fructose 6-phosphate + D-Glyceraldehyde 3-phosphate <=> D-Erythrose 4-phosphate + D-Xylulose 5-phosphate (R01067, EC 2.2.1.1). Catalysed by transketolase: tkt.
(9) D-Fructose 6-phosphate <=> alpha-D-Glucose 6-phosphate. alpha-D-Glucose 6-phosphate <=> D-Fructose 6-phosphate (R13199, EC 5.3.1.9). Catalysed by glucose-6-phosphate isomerase: pgi (MCAN_09501).
(10) alpha-D-Glucose 6-phosphate <=> beta-D-Glucose 6-phosphate (R02739, EC 5.3.1.9). Catalysed by glucose-6-phosphate isomerase: pgi.

[Reaction sequence 2]
(1) Sulfate <=> Adenylyl sulfate. ATP + Sulfate <=> Diphosphate + Adenylyl sulfate (R00529, EC 2.7.7.4). Catalysed by bifunctional enzyme CysN/CysC: cysN (MCAN_13021); sulfate adenylyltransferase subunit 2: cysD (MCAN_13011).
(2) Adenylyl sulfate <=> 3'-Phosphoadenylyl sulfate. ATP + Adenylyl sulfate <=> ADP + 3'-Phosphoadenylyl sulfate (R00509, EC 2.7.1.25). Catalysed by bifunctional enzyme CysN/CysC: cysN.
(3) 3'-Phosphoadenylyl sulfate <=> Sulfite. Thioredoxin + 3'-Phosphoadenylyl sulfate <=> Thioredoxin disulfide + Sulfite + Adenosine 3',5'-bisphosphate (R02021, EC 1.8.4.8). Catalysed by phosphoadenosine phosphosulfate reductase: cysH (MCAN_24241).
(4) Sulfite <=> Hydrogen sulfide. Hydrogen sulfide + 6 Oxidized ferredoxin + 3 H2O <=> Sulfite + 6 Reduced ferredoxin + 6 H+ (R00859, EC 1.8.7.1). Catalysed by sulfite reductase (ferredoxin): nirA (MCAN_24231).

[Reaction sequence 3]
(1) Nitrate <=> Nitrite. Nitrite + Acceptor + H2O <=> Nitrate + Reduced acceptor (R00798, EC 1.7.99.-). Catalysed by nitrate reductase / nitrite oxidoreductase, alpha subunit: narG (MCAN_11721), MCAN_17501; nitrate reductase / nitrite oxidoreductase, beta subunit: narH (MCAN_11731), MCAN_17491; nitrate reductase gamma subunit: narI (MCAN_11751), MCAN_17471. Alternatively: Nitrate + Hydroquinone <=> Nitrite + Quinone + H2O (R09497, EC 1.7.5.1). Catalysed by nitrate reductase / nitrite oxidoreductase, alpha subunit: narG, MCAN_17501; nitrate reductase / nitrite oxidoreductase, beta subunit: narH, MCAN_17491; nitrate reductase gamma subunit: narI, MCAN_17471.
(2) Nitrite <=> Ammonia. Ammonia + 3 NAD+ + 2 H2O <=> Nitrite + 3 NADH + 3 H+ (R00787, EC 1.7.1.15). Catalysed by nitrite reductase (NADH) large subunit: nirB (MCAN_02591); nitrite reductase (NADH) small subunit: nirD (MCAN_02601).

[Reaction sequence 4]
(1) Acetyl-CoA <=> Acetyl phosphate. Acetyl-CoA + Orthophosphate <=> CoA + Acetyl phosphate (R00230, EC 2.3.1.8). Catalysed by phosphate acetyltransferase: pta (MCAN_04061).
(2) Acetyl phosphate <=> Acetate. ATP + Acetate <=> ADP + Acetyl phosphate (R00315, EC 2.7.2.1). Catalysed by acetate kinase: ackA (MCAN_04071).

[Reaction sequence 5 (genes listed for only part of it)]
(1) Acetyl-CoA <=> Pyruvate. 2 Reduced ferredoxin + Acetyl-CoA + CO2 + 2 H+ <=> 2 Oxidized ferredoxin + Pyruvate + CoA (R01196, EC 1.2.7.11). Catalysed by 2-oxoglutarate/2-oxoacid ferredoxin oxidoreductase subunit alpha: MCAN_24941; 2-oxoglutarate/2-oxoacid ferredoxin oxidoreductase subunit beta: MCAN_24931.
(2) Pyruvate <=> Phosphoenolpyruvate. ATP + Pyruvate + Orthophosphate <=> AMP + Phosphoenolpyruvate + Diphosphate (R00206, EC 2.7.9.1). Catalysed by pyruvate, orthophosphate dikinase: ppdK (MCAN_11361).
(3) Phosphoenolpyruvate <=> Oxaloacetate. Reaction R00345.
Alternative to steps 2-3: Pyruvate <=> Oxaloacetate. ATP + Pyruvate + HCO3- <=> ADP + Orthophosphate + Oxaloacetate (R00344, EC 6.4.1.1). Catalysed by pyruvate carboxylase: pca (MCAN_29891).
(4) Oxaloacetate <=> (S)-Malate. (S)-Malate + NAD+ <=> Oxaloacetate + NADH + H+ (R00342, EC 1.1.1.37). Catalysed by malate dehydrogenase: mdh (MCAN_12541).
(5) (S)-Malate <=> Fumarate. (S)-Malate <=> Fumarate + H2O (R01082, EC 4.2.1.2). Catalysed by fumarate hydratase, class II: fum (MCAN_11071).
(6) Fumarate <=> Succinate. Quinone + Succinate <=> Hydroquinone + Fumarate (R02164, EC 1.3.5.1). Catalysed by succinate dehydrogenase flavoprotein subunit: MCAN_02551, sdhA (MCAN_33441); succinate dehydrogenase iron-sulfur subunit: MCAN_02541, sdhB (MCAN_33451); succinate dehydrogenase cytochrome b subunit: sdhC (MCAN_33421); succinate dehydrogenase membrane anchor subunit: sdhD (MCAN_33431); succinate dehydrogenase flavoprotein subunit: frdA (MCAN_15741); succinate dehydrogenase iron-sulfur subunit: frdB (MCAN_15751); succinate dehydrogenase subunit C: frdC (MCAN_15761); succinate dehydrogenase subunit D: frdD (MCAN_15771).
(7) Succinate <=> Succinyl-CoA. ATP + Succinate + CoA <=> ADP + Orthophosphate + Succinyl-CoA (R00405, EC 6.2.1.5). Catalysed by succinyl-CoA synthetase alpha subunit: sucD (MCAN_09561); succinyl-CoA synthetase beta subunit: sucC (MCAN_09551).
(8) Succinyl-CoA <=> 2-Oxoglutarate. 2 Reduced ferredoxin + Succinyl-CoA + CO2 + 2 H+ <=> 2 Oxidized ferredoxin + 2-Oxoglutarate + CoA (R01197, EC 1.2.7.11, 1.2.7.3). Catalysed by 2-oxoglutarate/2-oxoacid ferredoxin oxidoreductase subunit alpha: MCAN_24941; 2-oxoglutarate/2-oxoacid ferredoxin oxidoreductase subunit beta: MCAN_24931.
(9) 2-Oxoglutarate <=> Isocitrate. Isocitrate + NADP+ <=> 2-Oxoglutarate + CO2 + NADPH + H+ (R00267, EC 1.1.1.42). Catalysed by isocitrate dehydrogenase: icd2 (MCAN_00661), icd1 (MCAN_33661).
(10) Isocitrate <=> cis-Aconitate. Isocitrate <=> cis-Aconitate + H2O (R01900, EC 4.2.1.3). Catalysed by aconitate hydratase A / 2-methylisocitrate dehydratase: acn (MCAN_14921).
(11) cis-Aconitate <=> Citrate. Citrate <=> cis-Aconitate + H2O (R01325, EC 4.2.1.3). Catalysed by aconitate hydratase A / 2-methylisocitrate dehydratase: acn.
(12) Citrate <=> (3S)-Citryl-CoA. Reaction R01322.
(13) (3S)-Citryl-CoA <=> Oxaloacetate + Acetyl-CoA. Reaction R00354.

[Reaction sequence 6 (genes listed for only part of it)]
(1) CO2 + D-Ribulose 1,5-bisphosphate <=> 3-Phospho-D-glycerate. Reaction R00024.
(2) 3-Phospho-D-glycerate <=> 3-Phospho-D-glyceroyl phosphate. ATP + 3-Phospho-D-glycerate <=> ADP + 3-Phospho-D-glyceroyl phosphate (R01512, EC 2.7.2.3). Catalysed by phosphoglycerate kinase: pgk (MCAN_14531).
(3) 3-Phospho-D-glyceroyl phosphate <=> D-Glyceraldehyde 3-phosphate. D-Glyceraldehyde 3-phosphate + Orthophosphate + NAD+ <=> 3-Phospho-D-glyceroyl phosphate + NADH + H+ (R01061, EC 1.2.1.12). Catalysed by glyceraldehyde 3-phosphate dehydrogenase (phosphorylating): gap (MCAN_14521).
(4) D-Glyceraldehyde 3-phosphate <=> Glycerone phosphate (R01015, EC 5.3.1.1). Catalysed by triosephosphate isomerase (TIM): tpi (MCAN_14541).
(5) D-Glyceraldehyde 3-phosphate + Glycerone phosphate <=> D-Fructose 1,6-bisphosphate. D-Fructose 1,6-bisphosphate <=> Glycerone phosphate + D-Glyceraldehyde 3-phosphate (R01068, EC 4.1.2.13). Catalysed by fructose-bisphosphate aldolase, class II: fba (MCAN_03641).
(6) D-Fructose 1,6-bisphosphate <=> D-Fructose 6-phosphate. D-Fructose 1,6-bisphosphate + H2O <=> D-Fructose 6-phosphate + Orthophosphate (R00762, EC 3.1.3.11). Catalysed by fructose-1,6-bisphosphatase II: MCAN_11081; fructose-bisphosphatase: gpm2 (MCAN_32311).
(7) D-Fructose 6-phosphate + D-Glyceraldehyde 3-phosphate <=> D-Erythrose 4-phosphate + D-Xylulose 5-phosphate. Reaction R01067 (tkt), as in step 8 of reaction sequence 1.
(8) D-Erythrose 4-phosphate + Glycerone phosphate <=> Sedoheptulose 1,7-bisphosphate. Sedoheptulose 1,7-bisphosphate <=> Glycerone phosphate + D-Erythrose 4-phosphate (R01829, EC 4.1.2.13). Catalysed by fructose-bisphosphate aldolase, class II: fba.
(9) From the product of step 7: D-Erythrose 4-phosphate + D-Fructose 6-phosphate <=> Sedoheptulose 7-phosphate + D-Glyceraldehyde 3-phosphate. Reaction R08575 (tal), as in step 7 of reaction sequence 1.
(10) From the product of step 8: Sedoheptulose 1,7-bisphosphate <=> Sedoheptulose 7-phosphate. Reaction R01845.
(11) Sedoheptulose 7-phosphate + D-Glyceraldehyde 3-phosphate <=> D-Ribose 5-phosphate + D-Xylulose 5-phosphate. Reaction R01641 (tkt), as in step 6 of reaction sequence 1.
(12) D-Ribose 5-phosphate <=> D-Ribulose 5-phosphate. Reaction R01056 (MCAN_25041), as in step 5 of reaction sequence 1.
(13) From the product of step 11: D-Xylulose 5-phosphate <=> D-Ribulose 5-phosphate. Reaction R01529 (rpe), as in step 4 of reaction sequence 1.
(14) D-Ribulose 5-phosphate <=> D-Ribulose 1,5-bisphosphate. Reaction R01523.

[Reaction sequence 7]
(1) 5-Amino-6-(1-D-ribitylamino)uracil <=> 5-Amino-5-(4-hydroxybenzyl)-6-(D-ribitylimino)-5,6-dihydrouracil. 5-Amino-6-(1-D-ribitylamino)uracil + L-Tyrosine + S-Adenosyl-L-methionine <=> 5-Amino-5-(4-hydroxybenzyl)-6-(D-ribitylimino)-5,6-dihydrouracil + Iminoglycine + L-Methionine + 5'-Deoxyadenosine (R12161, EC 2.5.1.147). Catalysed by FO synthase: fbiC (MCAN_11841).
(2) 5-Amino-5-(4-hydroxybenzyl)-6-(D-ribitylimino)-5,6-dihydrouracil <=> 7,8-Didemethyl-8-hydroxy-5-deazariboflavin. 5-Amino-5-(4-hydroxybenzyl)-6-(D-ribitylimino)-5,6-dihydrouracil + S-Adenosyl-L-methionine <=> 7,8-Didemethyl-8-hydroxy-5-deazariboflavin + Ammonia + L-Methionine + 5'-Deoxyadenosine (R12162, EC 4.3.1.32). Catalysed by FO synthase: fbiC.
(3) New starting compound: (2S)-2-Phospholactate <=> (2S)-Lactyl-2-diphospho-5'-guanosine. (2S)-2-Phospholactate + GTP <=> (2S)-Lactyl-2-diphospho-5'-guanosine + Diphosphate (R09397, EC 2.7.7.68). Catalysed by 2-phospho-L-lactate/phosphoenolpyruvate guanylyltransferase: MCAN_30051.
(4) (2S)-Lactyl-2-diphospho-5'-guanosine + 7,8-Didemethyl-8-hydroxy-5-deazariboflavin <=> Coenzyme F420-0. 7,8-Didemethyl-8-hydroxy-5-deazariboflavin + (2S)-Lactyl-2-diphospho-5'-guanosine <=> Coenzyme F420-0 + GMP (R09398, EC 2.7.8.28). Catalysed by LPPG:FO 2-phospho-L-lactate transferase: fbiA (MCAN_32801).
(5) Coenzyme F420-0 <=> Coenzyme F420-1. Coenzyme F420-0 + GTP + L-Glutamate <=> Coenzyme F420-1 + GDP + Orthophosphate (R09399, EC 6.3.2.31). Catalysed by dehydro coenzyme F420 reductase / coenzyme F420-0:L-glutamate ligase / coenzyme F420-1:gamma-L-glutamate ligase: fbiB (MCAN_32811).
(6) Coenzyme F420-1 <=> Coenzyme F420. Coenzyme F420-1 + GTP + L-Glutamate <=> Coenzyme F420 + GDP + Orthophosphate (R09400, EC 6.3.2.34). Catalysed by dehydro coenzyme F420 reductase / coenzyme F420-0:L-glutamate ligase / coenzyme F420-1:gamma-L-glutamate ligase: fbiB.

[Reaction sequence 8 (genes listed for only part of it)]
(1) Oxaloacetate + Propanoyl-CoA <=> 2-Methylcitrate. 2-Methylcitrate + CoA <=> Propanoyl-CoA + Oxaloacetate + H2O (R00931, EC 2.3.3.5). Catalysed by 2-methylcitrate synthase: gltA1 (MCAN_11401).
(2) 2-Methylcitrate <=> 2-Methyl-trans-aconitate. Reaction R11263.
(3) 2-Methyl-trans-aconitate <=> (Z)-But-2-ene-1,2,3-tricarboxylate. Reaction R11264.
(4) (Z)-But-2-ene-1,2,3-tricarboxylate <=> (2S,3R)-3-Hydroxybutane-1,2,3-tricarboxylate. (2S,3R)-3-Hydroxybutane-1,2,3-tricarboxylate <=> (Z)-But-2-ene-1,2,3-tricarboxylate + H2O (R04425, EC 4.2.1.99). Catalysed by aconitate hydratase A / 2-methylisocitrate dehydratase: acn.
(5) (2S,3R)-3-Hydroxybutane-1,2,3-tricarboxylate <=> Succinate. (2S,3R)-3-Hydroxybutane-1,2,3-tricarboxylate <=> Pyruvate + Succinate (R00409, EC 4.1.3.30). Catalysed by isocitrate/methylisocitrate lyase: icl (MCAN_04661), aceAa (MCAN_19311), aceAb (MCAN_19321).
(6) Succinate <=> Fumarate. Reaction R02164 (MCAN_02551, sdhA, MCAN_02541, sdhB, sdhC, sdhD, frdA, frdB, frdC, frdD), as in step 6 of reaction sequence 5.
(7) Fumarate <=> (S)-Malate. Reaction R01082 (fum), as in step 5 of reaction sequence 5.
(8) (S)-Malate <=> Oxaloacetate. Reaction R00342 (mdh), as in step 4 of reaction sequence 5. Alternatively: (S)-Malate + Quinone <=> Oxaloacetate + Hydroquinone (R00361, EC 1.1.5.4). Catalysed by malate dehydrogenase (quinone): mqo (MCAN_28741).

[Further reactions]
Acetyl-CoA <=> Malonyl-CoA. ATP + Acetyl-CoA + HCO3- <=> ADP + Orthophosphate + Malonyl-CoA (R00742, EC 6.4.1.2). Catalysed by acetyl-CoA carboxylase biotin carboxyl carrier protein: TB7.3 (MCAN_32381); acetyl-CoA/propionyl-CoA/long-chain acyl-CoA carboxylase, biotin carboxylase, biotin carboxyl carrier protein: accA3 (MCAN_33081); acetyl-CoA/propionyl-CoA carboxylase carboxyl transferase subunit: accD6 (MCAN_22691).
3-Hydroxypropionyl-CoA <=> Propenoyl-CoA. 3-Hydroxypropionyl-CoA <=> Propenoyl-CoA + H2O (R03045, EC 4.2.1.17). Catalysed by enoyl-CoA hydratase: echA8 (MCAN_10761), echA12 (MCAN_14881), echA14 (MCAN_25231), echA17 (MCAN_30641); 3-hydroxyacyl-CoA dehydrogenase / enoyl-CoA hydratase / 3-hydroxybutyryl-CoA epimerase: fadB (MCAN_08621).
Propanoyl-CoA <=> (S)-Methylmalonyl-CoA. ATP + Propanoyl-CoA + HCO3- <=> ADP + Orthophosphate + (S)-Methylmalonyl-CoA (R01859, EC 6.4.1.3). Catalysed by acetyl-CoA/propionyl-CoA/long-chain acyl-CoA carboxylase, biotin carboxylase, biotin carboxyl carrier protein: accA3; acetyl-CoA/propionyl-CoA carboxylase carboxyl transferase subunit: accD6; propionyl-CoA/long-chain acyl-CoA carboxylase carboxyl transferase subunit: accD5 (MCAN_33031); acyl-CoA carboxylase epsilon subunit: MCAN_33041.
(S)-Methylmalonyl-CoA <=> (R)-Methylmalonyl-CoA. (R)-Methylmalonyl-CoA <=> (S)-Methylmalonyl-CoA (R02765, EC 5.1.99.1). Catalysed by methylmalonyl-CoA/ethylmalonyl-CoA epimerase: MCAN_13401.
(R)-Methylmalonyl-CoA <=> Succinyl-CoA (R00833, EC 5.4.99.2). Catalysed by methylmalonyl-CoA mutase: mutA (MCAN_15101), mutB (MCAN_15111).
Crotonoyl-CoA <=> (S)-3-Hydroxybutanoyl-CoA. (S)-3-Hydroxybutanoyl-CoA <=> Crotonoyl-CoA + H2O (R03026, EC 4.2.1.17). Catalysed by enoyl-CoA hydratase: echA8, echA12, echA14, echA17; 3-hydroxyacyl-CoA dehydrogenase / enoyl-CoA hydratase / 3-hydroxybutyryl-CoA epimerase: fadB.
(S)-3-Hydroxybutanoyl-CoA <=> Acetoacetyl-CoA. (S)-3-Hydroxybutanoyl-CoA + NAD+ <=> Acetoacetyl-CoA + NADH + H+ (R01975, EC 1.1.1.35). Catalysed by 3-hydroxyacyl-CoA dehydrogenase / enoyl-CoA hydratase / 3-hydroxybutyryl-CoA epimerase: fadB.
Acetoacetyl-CoA <=> Acetyl-CoA. 2 Acetyl-CoA <=> CoA + Acetoacetyl-CoA (R00238, EC 2.3.1.16, 2.3.1.9). Catalysed by acetyl-CoA C-acetyltransferase: fadA2 (MCAN_02501), fadA (MCAN_08611), MCAN_09141, fadA3 (MCAN_10801), fadA4 (MCAN_13411), MCAN_18821, ltp3 (MCAN_35341), fadA5 (MCAN_35571), fadA6 (MCAN_35671); acetyl-CoA acyltransferase: fadA5 (MCAN_35571), fadA6 (MCAN_35671), ltp1 (MCAN_28181).
2-Hydroxy-2,4-pentadienoate <=> 4-Hydroxy-2-oxopentanoate. 2-Hydroxy-2,4-pentadienoate + H2O <=> 4-Hydroxy-2-oxopentanoate (R02601, EC 4.2.1.80). Catalysed by 2-keto-4-pentenoate hydratase: MCAN_35471.
4-Hydroxy-2-oxopentanoate <=> Pyruvate + Acetaldehyde. Acetaldehyde + Pyruvate <=> 4-Hydroxy-2-oxopentanoate (R00750, EC 4.1.3.39). Catalysed by 4-hydroxy 2-oxovalerate aldolase: mhpE (MCAN_34851), MCAN_35451.
Acetaldehyde <=> Acetyl-CoA. Acetaldehyde + CoA + NAD+ <=> Acetyl-CoA + NADH + H+ (R00228, EC 1.2.1.10). Catalysed by acetaldehyde dehydrogenase: MCAN_35461.
(2S)-Ethylmalonyl-CoA <=> (2R)-Ethylmalonyl-CoA (R09979, EC 5.1.99.1). Catalysed by methylmalonyl-CoA/ethylmalonyl-CoA epimerase: MCAN_13401.
Oxaloacetate + Acetyl-CoA <=> Citrate. Citrate + CoA <=> Acetyl-CoA + H2O + Oxaloacetate (R00351, EC 2.3.3.1, 2.3.3.5). Catalysed by citrate synthase: citA (MCAN_08901), gltA2 (MCAN_08961); 2-methylcitrate synthase: gltA1.
Isocitrate <=> Oxalosuccinate. Isocitrate + NADP+ <=> Oxalosuccinate + NADPH + H+ (R01899, EC 1.1.1.42). Catalysed by isocitrate dehydrogenase: icd2, icd1.
Oxalosuccinate <=> 2-Oxoglutarate. Oxalosuccinate <=> 2-Oxoglutarate + CO2 (R00268, EC 1.1.1.42). Catalysed by isocitrate dehydrogenase: icd2, icd1.
2-Oxoglutarate <=> L-Glutamate. L-Glutamate + NADP+ + H2O <=> 2-Oxoglutarate + Ammonia + NADPH + H+ (R00248, EC 1.4.1.13). Catalysed by glutamate synthase (NADPH) large chain: gltB (MCAN_38811); glutamate synthase (NADPH) small chain: gltD (MCAN_38801).
5-Aminopentanoate <=> 5-Oxopentanoate. 5-Aminopentanoate + 2-Oxoglutarate <=> 5-Oxopentanoate + L-Glutamate (R02274, EC 2.6.1.48). Catalysed by 4-aminobutyrate aminotransferase / (S)-3-amino-2-methylpropionate transaminase / 5-aminovalerate transaminase: gabT (MCAN_26311).
5-Oxopentanoate <=> Glutarate. 5-Oxopentanoate + NAD+ + H2O <=> Glutarate + NADH + H+ (R02401, EC 1.2.1.20). Catalysed by succinate-semialdehyde dehydrogenase / glutarate-semialdehyde dehydrogenase: gabD1 (MCAN_02401), gabD2 (MCAN_17421).
Glutaryl-CoA <=> Crotonoyl-CoA. Glutaryl-CoA + Electron-transferring flavoprotein <=> Crotonoyl-CoA + Reduced electron-transferring flavoprotein + CO2 (R02488, EC 1.3.8.6). Catalysed by glutaryl-CoA dehydrogenase: fadE7 (MCAN_03981).
L-2-Aminoadipate 6-semialdehyde <=> L-2-Aminoadipate (R13037). Catalysed by L-aminoadipate-semialdehyde dehydrogenase: pcd (MCAN_33161).
Glycine <=> L-Serine. 5,10-Methylenetetrahydrofolate + Glycine + H2O <=> Tetrahydrofolate + L-Serine (R00945, EC 2.1.2.1). Catalysed by glycine hydroxymethyltransferase: glyA2 (MCAN_00701), glyA1 (MCAN_11021).
D-Glycerate <=> 2-Phospho-D-glycerate. D-Glycerate + ATP <=> 2-Phospho-D-glycerate + ADP (R08572, EC 2.7.1.165). Catalysed by glycerate 2-kinase: MCAN_22271.
2-Phospho-D-glycerate <=> Phosphoenolpyruvate. 2-Phospho-D-glycerate <=> Phosphoenolpyruvate + H2O (R00658, EC 4.2.1.11). Catalysed by enolase 1/2/3: eno (MCAN_10281).
trans-Cinnamate <=> cis-3-(3-Carboxyethenyl)-3,5-cyclohexadiene-1,2-diol. trans-Cinnamate + Oxygen + NADH + H+ <=> cis-3-(3-Carboxyethenyl)-3,5-cyclohexadiene-1,2-diol + NAD+ (R06783, EC 1.14.12.19). Catalysed by 3-phenylpropionate/trans-cinnamate dioxygenase ferredoxin reductase component: MCAN_18841.
5-Carboxy-2-pentenoyl-CoA <=> (3S)-3-Hydroxyadipyl-CoA. 5-Carboxy-2-pentenoyl-CoA + H2O <=> (3S)-3-Hydroxyadipyl-CoA (R06942, EC 4.2.1.17). Catalysed by enoyl-CoA hydratase: echA8, echA12, echA14, echA17; 3-hydroxyacyl-CoA dehydrogenase / enoyl-CoA hydratase / 3-hydroxybutyryl-CoA epimerase: fadB.
(3S)-3-Hydroxyadipyl-CoA <=> 3-Oxoadipyl-CoA. (3S)-3-Hydroxyadipyl-CoA + NAD+ <=> 3-Oxoadipyl-CoA + NADH + H+ (R06941, EC 1.1.1.157, 1.1.1.35). Catalysed by 3-hydroxybutyryl-CoA dehydrogenase: fadB2 (MCAN_04671), fadB3 (MCAN_17261); 3-hydroxyacyl-CoA dehydrogenase / enoyl-CoA hydratase / 3-hydroxybutyryl-CoA epimerase: fadB.
3-Oxoadipyl-CoA <=> Succinyl-CoA. Succinyl-CoA + Acetyl-CoA <=> CoA + 3-Oxoadipyl-CoA (R00829, EC 2.3.1.16). Catalysed by acetyl-CoA acyltransferase: fadA5, fadA6, ltp1.
Acetate <=> Acetyl-CoA. ATP + Acetate + CoA <=> AMP + Diphosphate + Acetyl-CoA (R00235, EC 6.2.1.1). Catalysed by acetyl-CoA synthetase: acs (MCAN_36871).
10-Formyltetrahydrofolate <=> 5,10-Methenyltetrahydrofolate. 5,10-Methenyltetrahydrofolate + H2O <=> 10-Formyltetrahydrofolate + H+ (R01655, EC 3.5.4.9). Catalysed by methylenetetrahydrofolate dehydrogenase (NADP+) / methenyltetrahydrofolate cyclohydrolase: folD (MCAN_33821).
5,10-Methenyltetrahydrofolate <=> 5,10-Methylenetetrahydrofolate. 5,10-Methylenetetrahydrofolate + NADP+ <=> 5,10-Methenyltetrahydrofolate + NADPH (R01220, EC 1.5.1.5). Catalysed by methylenetetrahydrofolate dehydrogenase (NADP+) / methenyltetrahydrofolate cyclohydrolase: folD.
(2R)-3-Sulfolactate <=> 3-Sulfopyruvate. (2R)-3-Sulfolactate + NAD+ <=> 3-Sulfopyruvate + NADH + H+ (R07136, EC 1.1.1.37). Catalysed by malate dehydrogenase: mdh.
L-Aspartate <=> 4-Phospho-L-aspartate. ATP + L-Aspartate <=> ADP + 4-Phospho-L-aspartate (R00480, EC 2.7.2.4). Catalysed by aspartate kinase: ask (MCAN_37311).
4-Phospho-L-aspartate <=> L-Aspartate 4-semialdehyde. L-Aspartate 4-semialdehyde + Orthophosphate + NADP+ <=> 4-Phospho-L-aspartate + NADPH + H+ (R02291, EC 1.2.1.11). Catalysed by aspartate-semialdehyde dehydrogenase: asd (MCAN_37301).
3-Oxopropanoate <=> Acetyl-CoA. 3-Oxopropanoate + CoA + NAD+ <=> Acetyl-CoA + CO2 + NADH + H+ (R00705, EC 1.2.1.18, 1.2.1.27). Catalysed by malonate-semialdehyde dehydrogenase (acetylating) / methylmalonate-semialdehyde dehydrogenase: mmsA (MCAN_07571).
3-Oxopropanoate <=> Acetyl-CoA. 3-Oxopropanoate + CoA + NADP+ <=> Acetyl-CoA + CO2 + NADPH + H+ (R00706, EC 1.2.1.18). Catalysed by malonate-semialdehyde dehydrogenase (acetylating) / methylmalonate-semialdehyde dehydrogenase: mmsA.
D-Fructose 6-phosphate <=> D-Fructose 1,6-bisphosphate. ATP + D-Fructose 6-phosphate <=> ADP + D-Fructose 1,6-bisphosphate (R00756, EC 2.7.1.11). Catalysed by 6-phosphofructokinase 2: pfkB (MCAN_20521); ATP-dependent phosphofructokinase / diphosphate-dependent phosphofructokinase: pfkA (MCAN_30331).
Acetaldehyde <=> Acetate. Acetaldehyde + NAD+ + H2O <=> Acetate + NADH + H+ (R00710, EC 1.2.1.3). Catalysed by aldehyde dehydrogenase (NAD+): MCAN_01501, MCAN_02291, aldA (MCAN_07721).
Acetaldehyde <=> Acetate. Acetaldehyde + NADP+ + H2O <=> Acetate + NADPH + H+ (R00711, EC 1.2.1.-). Catalysed by aldehyde dehydrogenase: MCAN_04571.
Glycolate <=> Glyoxylate. Glycolate + Oxygen <=> Glyoxylate + Hydrogen peroxide (R00475, EC 1.1.3.15). Catalysed by glycolate dehydrogenase FAD-linked subunit: MCAN_12711, MCAN_23021.
Glycolate <=> Glyoxylate. Glycolate + Acceptor <=> Glyoxylate + Reduced acceptor (R00476, EC 1.1.99.14). Catalysed by glycolate dehydrogenase FAD-linked subunit: MCAN_12711, MCAN_23021.
(S)-Malate <=> Glyoxylate. (S)-Malate + CoA <=> Acetyl-CoA + H2O + Glyoxylate (R00472, EC 2.3.3.9). Catalysed by malate synthase: glcB (MCAN_18521).
Pyruvate <=> Phosphoenolpyruvate. ATP + Pyruvate <=> ADP + Phosphoenolpyruvate (R00200, EC 2.7.1.40). Catalysed by pyruvate kinase: pykA (MCAN_16251).
Phosphoenolpyruvate <=> Enolpyruvoyl-2-diphospho-5'-guanosine. Phosphoenolpyruvate + GTP <=> Enolpyruvoyl-2-diphospho-5'-guanosine + Diphosphate (R12646, EC 2.7.7.105). Catalysed by 2-phospho-L-lactate/phosphoenolpyruvate guanylyltransferase: MCAN_30051.
Enolpyruvoyl-2-diphospho-5'-guanosine + 7,8-Didemethyl-8-hydroxy-5-deazariboflavin <=> Dehydro coenzyme F420-0. Enolpyruvoyl-2-diphospho-5'-guanosine + 7,8-Didemethyl-8-hydroxy-5-deazariboflavin <=> GMP + Dehydro coenzyme F420-0 (R12648, EC 2.7.8.28). Catalysed by LPPG:FO 2-phospho-L-lactate transferase: fbiA.
Dehydro coenzyme F420-0 <=> Coenzyme F420-0. Coenzyme F420-0 + FMN <=> Dehydro coenzyme F420-0 + Reduced FMN (R12720, EC 1.3.8.17). Catalysed by dehydro coenzyme F420 reductase / coenzyme F420-0:L-glutamate ligase / coenzyme F420-1:gamma-L-glutamate ligase: fbiB.
Pyruvate <=> Acetyl-CoA. Pyruvate + CoA + NAD+ <=> Acetyl-CoA + CO2 + NADH + H+ (R00209, EC 1.2.1.104). Catalysed by pyruvate dehydrogenase E1 component: aceE (MCAN_22631); dihydrolipoyl dehydrogenase: lpd (MCAN_04611); pyruvate dehydrogenase E2 component (dihydrolipoyllysine-residue acetyltransferase): sucB (MCAN_22371).
Succinate semialdehyde <=> Succinate. Succinate semialdehyde + NAD+ + H2O <=> Succinate + NADH + H+ (R00713, EC 1.2.1.16). Catalysed by succinate-semialdehyde dehydrogenase / glutarate-semialdehyde dehydrogenase: gabD1, gabD2.
Succinate semialdehyde <=> Succinate. Succinate semialdehyde + NADP+ + H2O <=> Succinate + NADPH + H+ (R00714, EC 1.2.1.16, 1.2.1.79). Catalysed by succinate-semialdehyde dehydrogenase / glutarate-semialdehyde dehydrogenase: gabD1, gabD2.
(S)-3-Hydroxybutanoyl-CoA <=> Acetoacetyl-CoA. (S)-3-Hydroxybutanoyl-CoA + NADP+ <=> Acetoacetyl-CoA + NADPH + H+ (R01976, EC 1.1.1.157). Catalysed by 3-hydroxybutyryl-CoA dehydrogenase: fadB2, fadB3.
Oxaloacetate <=> Phosphoenolpyruvate. GTP + Oxaloacetate <=> GDP + Phosphoenolpyruvate + CO2 (R00431, EC 4.1.1.32). Catalysed by phosphoenolpyruvate carboxykinase (GTP): pckA (MCAN_02171).
Oxaloacetate <=> Phosphoenolpyruvate. ITP + Oxaloacetate <=> IDP + Phosphoenolpyruvate + CO2 (R00726, EC 4.1.1.32). Catalysed by phosphoenolpyruvate carboxykinase (GTP): pckA.
L-Glutamate <=> L-Glutamine. 2 L-Glutamate + NADP+ <=> L-Glutamine + 2-Oxoglutarate + NADPH + H+ (R00114, EC 1.4.1.13). Catalysed by glutamate synthase (NADPH) large chain: gltB; glutamate synthase (NADPH) small chain: gltD.
L-Glutamate <=> 2-Oxoglutarate. L-Glutamate + NAD+ + H2O <=> 2-Oxoglutarate + Ammonia + NADH + H+ (R00243, EC 1.4.1.2). Catalysed by glutamate dehydrogenase: gdh (MCAN_25151).
2-Oxoglutarate <=> Succinyl-CoA. 2-Oxoglutarate + CoA + NAD+ <=> Succinyl-CoA + CO2 + NADH + H+ (R08549, EC 1.2.1.105). Catalysed by dihydrolipoyl dehydrogenase: lpd; multifunctional 2-oxoglutarate metabolism enzyme: sucA (MCAN_12621).
L-Glutamate <=> 4-Aminobutanoate. L-Glutamate <=> 4-Aminobutanoate + CO2 (R00261, EC 4.1.1.15). Catalysed by glutamate decarboxylase: gadB (MCAN_34491).
4-Aminobutanoate <=> Succinate semialdehyde. 4-Aminobutanoate + 2-Oxoglutarate <=> Succinate semialdehyde + L-Glutamate (R01648, EC 2.6.1.19). Catalysed by 4-aminobutyrate aminotransferase / (S)-3-amino-2-methylpropionate transaminase / 5-aminovalerate transaminase: gabT.
L-Glutamate <=> L-Glutamyl-tRNA(Glu). tRNA(Glu) + L-Glutamate + ATP <=> L-Glutamyl-tRNA(Glu) + Diphosphate + AMP (R05578, EC 6.1.1.17). Catalysed by glutamyl-tRNA synthetase: gltS (MCAN_30141).
L-Glutamyl-tRNA(Glu) <=> (S)-4-Amino-5-oxopentanoate. L-Glutamyl-tRNA(Glu) + NADPH + H+ <=> (S)-4-Amino-5-oxopentanoate + tRNA(Glu) + NADP+ (R04109, EC 1.2.1.70). Catalysed by glutamyl-tRNA reductase: hemA (MCAN_05121).
(S)-4-Amino-5-oxopentanoate <=> 5-Aminolevulinate. 5-Aminolevulinate <=> (S)-4-Amino-5-oxopentanoate (R02272, EC 5.4.3.8). Catalysed by glutamate-1-semialdehyde 2,1-aminomutase: hemL (MCAN_05271).
5-Aminolevulinate <=> Porphobilinogen. 2 5-Aminolevulinate <=> Porphobilinogen + 2 H2O (R00036, EC 4.2.1.24). Catalysed by porphobilinogen synthase: hemB (MCAN_05151).
Porphobilinogen <=> Hydroxymethylbilane. 4 Porphobilinogen + H2O <=> Hydroxymethylbilane + 4 Ammonia (R00084, EC 2.5.1.61). Catalysed by hydroxymethylbilane synthase: hemC (MCAN_05131).
Hydroxymethylbilane <=> Uroporphyrinogen III. Hydroxymethylbilane <=> Uroporphyrinogen III + H2O (R03165, EC 4.2.1.75). Catalysed by uroporphyrinogen-III synthase: MCAN_02671; uroporphyrinogen III methyltransferase / synthase: hemD (MCAN_05141).
Uroporphyrinogen III <=> Precorrin 2. 2 S-Adenosyl-L-methionine + Uroporphyrinogen III <=> 2 S-Adenosyl-L-homocysteine + Precorrin 2 (R03194, EC 2.1.1.107). Catalysed by uroporphyrin-III C-methyltransferase / precorrin-2 dehydrogenase / sirohydrochlorin ferrochelatase: cysG (MCAN_28691); uroporphyrinogen III methyltransferase / synthase: hemD.
Precorrin 2 <=> Sirohydrochlorin. Precorrin 2 + NAD+ <=> Sirohydrochlorin + NADH + H+ (R03947, EC 1.3.1.76). Catalysed by uroporphyrin-III C-methyltransferase / precorrin-2 dehydrogenase / sirohydrochlorin ferrochelatase: cysG.

Name of this pathway: Microbial metabolism in diverse environments - Mycobacterium canettii CIPT 140010059
KEGG pathway mce01120
Class: Pathway map
